A KEGG organism pathway
Organism: Polyergus mexicanus (Eukaryotes > Animals > Insects > Hymenoptera) (part 7 of 9)
Derived from the reference map by orthology, which does not show that the pathway is active here.

## Further reactions
- Heme <=> Biliverdin. Heme + 3 [Reduced NADPH---hemoprotein reductase] + 3 Oxygen <=> Biliverdin + CO + Fe2+ + 3 [Oxidized NADPH---hemoprotein reductase] + 3 H2O (R00311, EC 1.14.14.18). Catalysed by heme oxygenase 2: Ho (138934459).
- Heme <=> Cytochrome c. Cytochrome c <=> Apocytochrome c + Heme (R02480, EC 4.4.1.17). Catalysed by cytochrome c heme-lyase: Cchl (138936393).
- Heme <=> Heme O. Heme + H2O + trans,trans-Farnesyl diphosphate <=> Heme O + Diphosphate (R07411, EC 2.5.1.141). Catalysed by heme o synthase: Cox10 (138939638).
- Heme O <=> Heme A. Heme O + H2O + 2 Acceptor <=> Heme A + 2 Reduced acceptor (R07412, EC 1.17.99.9). Catalysed by heme a synthase: 138934527.
- L-Proline <=> Hydroxyproline. L-Proline + 2-Oxoglutarate + Oxygen <=> Hydroxyproline + Succinate + CO2 (R01252, EC 1.14.11.2). Catalysed by prolyl 4-hydroxylase: Ph4alphaefb (138935703).
- Hydroxyproline <=> L-1-Pyrroline-3-hydroxy-5-carboxylate. Hydroxyproline + NAD+ <=> L-1-Pyrroline-3-hydroxy-5-carboxylate + NADH + H+ (R03291, EC 1.5.1.2). Catalysed by pyrroline-5-carboxylate reductase: 138935419, P5cr.
- Hydroxyproline <=> L-1-Pyrroline-3-hydroxy-5-carboxylate. Hydroxyproline + NADP+ <=> L-1-Pyrroline-3-hydroxy-5-carboxylate + NADPH + H+ (R03293, EC 1.5.1.2). Catalysed by pyrroline-5-carboxylate reductase: 138935419, P5cr.
- alpha-D-Ribose 1-phosphate <=> D-Ribose 5-phosphate (R01057, EC 5.4.2.2, 5.4.2.7). Catalysed by phosphoglucomutase: Pgm1; phosphoglucomutase / phosphopentomutase: Pgm2a.
- UMP <=> Uridine. UMP + H2O <=> Uridine + Orthophosphate (R00963, EC 3.1.3.5). Catalysed by 5'-nucleotidase: Nt5b; 5'-nucleotidase: 138942233.
- UMP <=> Uridine. UTP + Uridine <=> UDP + UMP (R00967). Catalysed by uridine kinase: Uck, 138944381.
- UMP <=> Uridine. GTP + Uridine <=> GDP + UMP (R00968, EC 2.7.1.48). Catalysed by uridine kinase: Uck, 138944381.
- UMP <=> Uridine. ITP + Uridine <=> IDP + UMP (R00970). Catalysed by uridine kinase: Uck, 138944381.
- UMP <=> Uridine. dGTP + Uridine <=> dGDP + UMP (R01880). Catalysed by uridine kinase: Uck, 138944381.
- UMP <=> Uridine. dTTP + Uridine <=> dTDP + UMP (R02097). Catalysed by uridine kinase: Uck, 138944381.
- UMP <=> Uridine. dCTP + Uridine <=> dCDP + UMP (R02327). Catalysed by uridine kinase: Uck, 138944381.
- UMP <=> Uridine. dUTP + Uridine <=> dUDP + UMP (R02332). Catalysed by uridine kinase: Uck, 138944381.
- Riboflavin <=> FMN. FMN + H2O <=> Riboflavin + Orthophosphate (R00548, EC 3.1.3.2). Catalysed by low molecular weight phosphotyrosine protein phosphatase: 138938647, 138938648; lysosomal acid phosphatase: 138940685, 138940967.
- Thiamin diphosphate <=> Thiamin monophosphate. Thiamin diphosphate + H2O <=> Thiamin monophosphate + Orthophosphate (R00615, EC 3.6.1.15). Catalysed by nucleoside-triphosphatase: 138935998.
- Thiamin diphosphate <=> Thiamin triphosphate. Thiamin diphosphate + ADP <=> Thiamin triphosphate + AMP (R11319, EC 2.7.4.3). Catalysed by adenylate kinase: Ak2, Ak1, 138942143.
- 1-Phosphatidyl-D-myo-inositol <=> Inositol 1-phosphate. 1-Phosphatidyl-D-myo-inositol + H2O <=> Inositol 1-phosphate + 1,2-Diacyl-sn-glycerol (R03332, EC 3.1.4.11). Catalysed by phosphatidylinositol phospholipase C, gamma-1: Sl; phosphatidylinositol phospholipase C, beta: 138938217, Plc21c, 138944925; phosphatidylinositol phospholipase C, epsilon: 138932762.
- Inositol 1-phosphate <=> myo-Inositol. Inositol 1-phosphate + H2O <=> myo-Inositol + Orthophosphate (R01185, EC 3.1.3.25). Catalysed by myo-inositol-1(or 4)-monophosphatase: 138932700, 138932701, 138939394.
- myo-Inositol <=> 2,4,6/3,5-Pentahydroxycyclohexanone. myo-Inositol + NAD+ <=> 2,4,6/3,5-Pentahydroxycyclohexanone + NADH + H+ (R01183, EC 1.1.1.18). Catalysed by myo-inositol 2-dehydrogenase / D-chiro-inositol 1-dehydrogenase: 138936037.
- myo-Inositol + CDP-diacylglycerol <=> 1-Phosphatidyl-D-myo-inositol. CDP-diacylglycerol + myo-Inositol <=> CMP + 1-Phosphatidyl-D-myo-inositol (R01802, EC 2.7.8.11). Catalysed by CDP-diacylglycerol--inositol 3-phosphatidyltransferase: Pis (138934589).
- 1-Phosphatidyl-D-myo-inositol <=> 1-Phosphatidyl-1D-myo-inositol 3-phosphate. ATP + 1-Phosphatidyl-D-myo-inositol <=> ADP + 1-Phosphatidyl-1D-myo-inositol 3-phosphate (R03362, EC 2.7.1.137, 2.7.1.154). Catalysed by phosphatidylinositol 3-kinase: Pi3k59f (138940888); phosphatidylinositol-4-phosphate 3-kinase: Pi3k68d (138938324).
- 1-Phosphatidyl-D-myo-inositol <=> 1-Phosphatidyl-1D-myo-inositol 3-phosphate. 1-Phosphatidyl-1D-myo-inositol 3-phosphate + H2O <=> 1-Phosphatidyl-D-myo-inositol + Orthophosphate (R03363, EC 3.1.3.67). Catalysed by phosphatidylinositol-3,4,5-trisphosphate 3-phosphatase and dual-specificity protein phosphatase PTEN: Pten (138944674).
- 1-Phosphatidyl-D-myo-inositol <=> 1-Phosphatidyl-1D-myo-inositol 4-phosphate. 1-Phosphatidyl-1D-myo-inositol 4-phosphate + H2O <=> 1-Phosphatidyl-D-myo-inositol + Orthophosphate (R11680, EC 3.1.3.-). Catalysed by phosphatidylinositol 4-phosphatase: Sac1 (138937475); phosphatidylinositol 4-phosphatase: Sp3 (138934616).
- 1-Phosphatidyl-1D-myo-inositol 4-phosphate <=> 1-Phosphatidyl-D-myo-inositol 4,5-bisphosphate. 1-Phosphatidyl-D-myo-inositol 4,5-bisphosphate + H2O <=> 1-Phosphatidyl-1D-myo-inositol 4-phosphate + Orthophosphate (R04404, EC 3.1.3.36). Catalysed by inositol polyphosphate 5-phosphatase INPP5B/F: Ocrl (138940718); inositol polyphosphate 5-phosphatase INPP5E: Inpp5e (138937897); synaptojanin: Synj (138940165).
- 1-Phosphatidyl-1D-myo-inositol 4-phosphate <=> 1-Phosphatidyl-1D-myo-inositol 3,4-bisphosphate. ATP + 1-Phosphatidyl-1D-myo-inositol 4-phosphate <=> ADP + 1-Phosphatidyl-1D-myo-inositol 3,4-bisphosphate (R05795, EC 2.7.1.154). Catalysed by phosphatidylinositol-4-phosphate 3-kinase: Pi3k68d.
- (GlcN)1 (Ino(acyl)-P)1 (Man)3 (EtN)1 (P)1 <=> (GlcN)1 (Ino(acyl)-P)1 (Man)4 (EtN)1 (P)1. Dolichyl phosphate D-mannose + G00149 <=> Dolichyl phosphate + G00140 (R07129, EC 2.4.1.-). Catalysed by GPI mannosyltransferase 4: Pig-z (138944983).
- (GlcN)1 (Ino(acyl)-P)1 (Man)4 (EtN)1 (P)1 <=> (GlcN)1 (Ino(acyl)-P)1 (Man)4 (EtN)2 (P)2. Phosphatidylethanolamine + G00140 <=> 1,2-Diacyl-sn-glycerol + G00141 (R05923, EC 2.7.-.-). Catalysed by GPI ethanolamine phosphate transferase 2/3 subunit F: Pig-f.
- (GlcN)1 (Ino(acyl)-P)1 (Man)4 (EtN)2 (P)2 <=> (GlcN)1 (Ino(acyl)-P)1 (Man)4 (EtN)3 (P)3. Phosphatidylethanolamine + G00141 <=> 1,2-Diacyl-sn-glycerol + G00151 (R05924, EC 2.7.-.-). Catalysed by GPI ethanolamine phosphate transferase 2/3 subunit F: Pig-f; ethanolamine phosphate transferase 2 subunit G: Pig-g.
- 2-Polyprenyl-6-methoxyphenol <=> 2-Polyprenyl-6-methoxy-1,4-benzoquinone. 2-Polyprenyl-6-methoxyphenol + Oxygen <=> 2-Polyprenyl-6-methoxy-1,4-benzoquinone + H2O (R08773, EC 1.14.13.-). Catalysed by 4-hydroxy-3-polyprenylbenzoate 5-hydroxylase / 2-methoxy-6-polyprenylphenol 4-hydroxylase: Coq6.
- 2-Polyprenyl-6-methoxy-1,4-benzoquinone <=> 2-Polyprenyl-3-methyl-6-methoxy-1,4-benzoquinone. 2-Polyprenyl-6-methoxy-1,4-benzoquinone + S-Adenosyl-L-methionine <=> 2-Polyprenyl-3-methyl-6-methoxy-1,4-benzoquinone + S-Adenosyl-L-homocysteine (R08774). Catalysed by 2-methoxy-6-polyprenyl-1,4-benzoquinol methylase: Coq5.
- L-Homocysteine <=> L-Methionine. S-Methyl-L-methionine + L-Homocysteine <=> 2 L-Methionine (R11063, EC 2.1.1.10). Catalysed by homocysteine S-methyltransferase: 138933970, 138933978.
- Sucrose <=> D-Glucose + D-Fructose. Sucrose + H2O <=> D-Fructose + D-Glucose (R00801, EC 3.2.1.20). Catalysed by alpha-glucosidase: Hbg3 (138934474), Hbg2 (138943567); lysosomal alpha-glucosidase: 138931630.
- alpha,alpha-Trehalose <=> D-Glucose. alpha,alpha-Trehalose + H2O <=> 2 D-Glucose (R00010, EC 3.2.1.28). Catalysed by alpha,alpha-trehalase: 138931788, 138938926.
- UDP-glucose <=> alpha,alpha'-Trehalose 6-phosphate. UDP-glucose + alpha-D-Glucose 6-phosphate <=> UDP + alpha,alpha'-Trehalose 6-phosphate (R02737, EC 2.4.1.15). Catalysed by trehalose 6-phosphate synthase/phosphatase: Tps1 (138935075).
- alpha,alpha'-Trehalose 6-phosphate <=> alpha,alpha-Trehalose. alpha,alpha'-Trehalose 6-phosphate + H2O <=> alpha,alpha-Trehalose + Orthophosphate (R02778, EC 3.1.3.12). Catalysed by trehalose 6-phosphate synthase/phosphatase: Tps1.
- Cellulose <=> Cellodextrin. Cellulose + H2O <=> Cellulose + Cellodextrin (R11307, EC 3.2.1.4). Catalysed by endoglucanase: 138934787.
- Cellodextrin <=> Cellobiose (R11308, EC 3.2.1.4). Catalysed by endoglucanase: 138934787.
- UDP-glucuronate <=> D-Glucuronate. UDP-glucuronate + H2O <=> UDP + D-Glucuronate (R08615, EC 2.4.1.17). Catalysed by glucuronosyltransferase: 138934500, 138934809, 138935447, 138935465, 138937476, 138937755, 138938200, 138938201, 138938268, 138939418, 138940045, 138941092, 138945093.
- D-Glucuronolactone <=> D-Glucarate. D-Glucuronolactone + NAD+ + 2 H2O <=> D-Glucarate + NADH + H+ (R02957, EC 1.2.1.3). Catalysed by aldehyde dehydrogenase (NAD+): 138933030, Aldh; aldehyde dehydrogenase family 7 member A1: Aldh7a1.
- L-Arabitol <=> L-Arabinose. L-Arabitol + NAD+ <=> L-Arabinose + NADH + H+ (R01758, EC 1.1.1.21). Catalysed by aldehyde reductase: 138942607.
- L-Arabitol <=> L-Arabinose. L-Arabitol + NADP+ <=> L-Arabinose + NADPH + H+ (R01759, EC 1.1.1.21). Catalysed by aldehyde reductase: 138942607.
- (GlcNAc)3 (Man)3 (Asn)1 <=> (GlcNAc)3 (LFuc)1 (Man)3 (Asn)1. GDP-L-fucose + G00014 <=> GDP + G10770 (R09319, EC 2.4.1.68). Catalysed by glycoprotein 6-alpha-L-fucosyltransferase: Fuct6.
- (Gal)1 (GlcNAc)3 (LFuc)1 (Man)3 (Asn)1 <=> (Gal)1 (GlcNAc)2 (LFuc)1 (Man)3 (Asn)1. G13057 + H2O <=> N-Acetyl-D-glucosamine + G13058 (R09323, EC 3.2.1.52). Catalysed by hexosaminidase: 138936824, 138940178.
- (Gal)1 (GlcNAc)2 (LFuc)1 (Man)3 (Asn)1 <=> (Gal)1 (GlcNAc)2 (LFuc)2 (Man)3 (Asn)1. GDP-L-fucose + G13058 <=> GDP + G13059 (R09324, EC 2.4.1.-). Catalysed by alpha-1,3-fucosyltransferase: Fuctc (138940047).
- (GlcNAc)3 (LFuc)1 (Man)3 (Asn)1 <=> (GlcNAc)3 (LFuc)2 (Man)3. GDP-L-fucose + G10770 <=> GDP + G05477 (R11318, EC 2.4.1.214). Catalysed by glycoprotein 3-alpha-L-fucosyltransferase: Fucta (138932214).
- (GlcNAc)3 (LFuc)2 (Man)3 <=> (GlcNAc)2 (LFuc)2 (Man)3 (Asn)1. G05477 + H2O <=> G10920 + N-Acetyl-D-glucosamine (R11317, EC 3.2.1.52). Catalysed by beta-hexosaminidase Fdl: Fdl (138938308).
- (GlcNAc)4 (Man)3 (Xyl)1 (Asn)1 <=> (GlcNAc)4 (LFuc)1 (Man)3 (Xyl)1 (Asn)1. GDP-L-fucose + G00179 <=> GDP + G13056 (R09318, EC 2.4.1.214). Catalysed by glycoprotein 3-alpha-L-fucosyltransferase: Fucta.
- Indole-3-acetaldehyde <=> Indole-3-acetate. Indole-3-acetaldehyde + NAD+ + H2O <=> Indole-3-acetate + NADH + H+ (R02678, EC 1.2.1.3). Catalysed by aldehyde dehydrogenase (NAD+): 138933030, Aldh; aldehyde dehydrogenase family 7 member A1: Aldh7a1.
- Formylanthranilate <=> Anthranilate. Formylanthranilate + H2O <=> Formate + Anthranilate (R00988, EC 3.5.1.9). Catalysed by arylformamidase: Kfase.
- L-Kynurenine <=> 4-(2-Aminophenyl)-2,4-dioxobutanoate. L-Kynurenine + 2-Oxoglutarate <=> 4-(2-Aminophenyl)-2,4-dioxobutanoate + L-Glutamate (R01956, EC 2.6.1.7). Catalysed by kynurenine---oxoglutarate transaminase / cysteine-S-conjugate beta-lyase / glutamine---phenylpyruvate transaminase: Kyat; kynurenine/2-aminoadipate aminotransferase: 138933203, 138940190.
- 3-Hydroxyanthranilate <=> Cinnavalininate. 2 3-Hydroxyanthranilate + 4 Oxygen <=> Cinnavalininate + 2 Superoxide + 2 Hydrogen peroxide + 2 H+ (R02670, EC 1.11.1.6). Catalysed by catalase: Cat.
- Nicotinate D-ribonucleotide <=> Nicotinate. Nicotinate D-ribonucleotide + Diphosphate + ADP + Orthophosphate <=> Nicotinate + 5-Phospho-alpha-D-ribose 1-diphosphate + ATP + H2O + H+ (R01724, EC 6.3.4.21). Catalysed by nicotinate phosphoribosyltransferase: Naprt (138938158).
- Nicotinate D-ribonucleotide <=> Nicotinate D-ribonucleoside. Nicotinate D-ribonucleotide + H2O <=> Nicotinate D-ribonucleoside + Orthophosphate (R03346, EC 3.1.3.5). Catalysed by 5'-nucleotidase: Nt5b; 5'-nucleotidase: 138942233.
- Nicotinate D-ribonucleoside <=> Nicotinate. Nicotinate D-ribonucleoside + Orthophosphate <=> Nicotinate + alpha-D-Ribose 1-phosphate + H+ (R02295, EC 2.4.2.1). Catalysed by purine-nucleoside phosphorylase: 138931663.
- Nicotinate D-ribonucleotide <=> Nicotinate D-ribonucleoside. Nicotinate D-ribonucleotide + ADP <=> Nicotinate D-ribonucleoside + ATP (R03347, EC 2.7.1.173). Catalysed by nicotinamide/nicotinate riboside kinase: Nrk1 (138936399).
- NAD+ <=> Nicotinamide. NAD+ + H2O <=> Nicotinamide + ADP-ribose (R00102, EC 3.2.2.6). Catalysed by NAD(+) hydrolase SARM1: 138933852.
- NAD+ <=> NADP+. ATP + NAD+ <=> ADP + NADP+ (R00104, EC 2.7.1.23). Catalysed by NAD+ kinase: 138938393, 138942435, 138943283.
- NAD+ <=> Nicotinamide. NAD+ + Histone N6-acetyl-L-lysine + H2O <=> Nicotinamide + Histone-L-lysine + O-Acetyl-ADP-ribose + H+ (R10633, EC 2.3.1.286). Catalysed by NAD-dependent protein deacetylase sirtuin 1: Sirt1 (138937084); NAD-dependent protein deacetylase sirtuin 2: Sirt2 (138939199); NAD-dependent protein deacetylase/lipoamidase sirtuin 4: Sirt4 (138932884); NAD-dependent protein deacetylase sirtuin 5: 138933659; NAD-dependent protein deacetylase sirtuin 6: Sirt6 (138938540); NAD-dependent protein deacetylase sirtuin 7: Sirt7 (138935687).
- NAD+ <=> Nicotinamide. NAD+ + Protein N6-acetyl-L-lysine + H2O <=> Nicotinamide + Protein lysine + O-Acetyl-ADP-ribose + H+ (R10634, EC 2.3.1.286). Catalysed by NAD-dependent protein deacetylase sirtuin 1: Sirt1; NAD-dependent protein deacetylase sirtuin 2: Sirt2; NAD-dependent protein deacetylase/lipoamidase sirtuin 4: Sirt4; NAD-dependent protein deacetylase sirtuin 5: 138933659; NAD-dependent protein deacetylase sirtuin 6: Sirt6; NAD-dependent protein deacetylase sirtuin 7: Sirt7.
- dGDP <=> dGTP. dGTP + Pyruvate <=> dGDP + Phosphoenolpyruvate (R01858, EC 2.7.1.40). Catalysed by pyruvate kinase: 138932664.
- dGDP <=> dGMP. ATP + dGMP <=> ADP + dGDP (R02090, EC 2.7.4.8). Catalysed by guanylate kinase: 138932293.
- dCDP <=> dCMP. ATP + dCMP <=> ADP + dCDP (R01665, EC 2.7.4.14). Catalysed by UMP-CMP kinase: Dak1.
- Links Enzyme N6-(lipoyl)lysine + 4-Methyl-2-oxopentanoate and [Dihydrolipoyllysine-residue (2-methylpropanoyl)transferase] S-(3-methylbutanoyl)dihydrolipoyllysine. 4-Methyl-2-oxopentanoate + Enzyme N6-(lipoyl)lysine <=> [Dihydrolipoyllysine-residue (2-methylpropanoyl)transferase] S-(3-methylbutanoyl)dihydrolipoyllysine + CO2 (R01702, EC 1.2.4.4). Catalysed by 2-oxoisovalerate dehydrogenase E1 component subunit alpha: Bckdha; 2-oxoisovalerate dehydrogenase E1 component subunit beta: Bckdhb.
- L-Arginine <=> N(omega)-Hydroxyarginine. L-Arginine + Oxygen + NADPH + H+ <=> N(omega)-Hydroxyarginine + NADP+ + H2O (R00558, EC 1.14.13.39). Catalysed by nitric-oxide synthase, brain: Nos (138932192).
- N(omega)-Hydroxyarginine <=> Nitric oxide. NADPH + 2 N(omega)-Hydroxyarginine + 2 Oxygen + H+ <=> NADP+ + 2 Nitric oxide + 2 L-Citrulline + 2 H2O (R00111, EC 1.14.13.39). Catalysed by nitric-oxide synthase, brain: Nos.
- 4-Aminobutanoate <=> Homocarnosine. Homocarnosine + H2O <=> 4-Aminobutanoate + L-Histidine (R01992, EC 3.4.13.18). Catalysed by cytosolic nonspecific dipeptidase: Cndp2.
- D-Arginine <=> 5-Guanidino-2-oxopentanoate. D-Arginine + H2O + Oxygen <=> 5-Guanidino-2-oxopentanoate + Ammonia + Hydrogen peroxide (R02923, EC 1.4.3.3). Catalysed by D-amino-acid oxidase: 138942213.
- L-Citrulline <=> L-Arginine. 2 L-Arginine + 4 Oxygen + 3 NADPH + 3 H+ <=> 2 Nitric oxide + 2 L-Citrulline + 3 NADP+ + 4 H2O (R00557, EC 1.14.13.39). Catalysed by nitric-oxide synthase, brain: Nos.
- Pyridoxal phosphate <=> Pyridoxamine phosphate. Pyridoxamine phosphate + H2O + Oxygen <=> Pyridoxal phosphate + Ammonia + Hydrogen peroxide (R00277, EC 1.4.3.5). Catalysed by pyridoxamine 5'-phosphate oxidase: 138942646.
- Pyridoxamine phosphate <=> Pyridoxamine. Pyridoxamine + Orthophosphate <=> Pyridoxamine phosphate + H2O (R02494, EC 3.1.3.74). Catalysed by pyridoxal phosphate phosphatase PHOSPHO2: 138936667.
- D-Glucono-1,5-lactone <=> D-Glucose. D-Glucose + Quinone <=> D-Glucono-1,5-lactone + Hydroquinone (R00305, EC 1.1.5.9). Catalysed by glucose 1-dehydrogenase (FAD, quinone): 138932632, 138934660, 138941151, 138941272.
- Androsterone <=> Androsterone glucuronide. Androsterone + UDP-glucuronate <=> Androsterone glucuronide + UDP (R02478, EC 2.4.1.17). Catalysed by glucuronosyltransferase: 138934500, 138934809, 138935447, 138935465, 138937476, 138937755, 138938200, 138938201, 138938268, 138939418, 138940045, 138941092, 138945093.
- Estrone <=> Estradiol-17beta. Estradiol-17beta + NAD+ <=> Estrone + NADH + H+ (R02352, EC 1.1.1.62). Catalysed by 17beta-estradiol 17-dehydrogenase / very-long-chain 3-oxoacyl-CoA reductase: 138935202; 17beta-estradiol 17-dehydrogenase / 3alpha(17beta)-hydroxysteroid dehydrogenase (NAD+) / 3-oxoacyl-[acyl-carrier protein] reductase alpha subunit: 138935547.
- Estriol <=> 16alpha-Hydroxyestrone. Estriol + NAD+ <=> 16alpha-Hydroxyestrone + NADH + H+ (R04681, EC 1.1.1.62). Catalysed by 17beta-estradiol 17-dehydrogenase / very-long-chain 3-oxoacyl-CoA reductase: 138935202; 17beta-estradiol 17-dehydrogenase / 3alpha(17beta)-hydroxysteroid dehydrogenase (NAD+) / 3-oxoacyl-[acyl-carrier protein] reductase alpha subunit: 138935547.
- Estriol <=> 16alpha-Hydroxyestrone. Estriol + NADP+ <=> 16alpha-Hydroxyestrone + NADPH + H+ (R04682, EC 1.1.1.62). Catalysed by 17beta-estradiol 17-dehydrogenase / very-long-chain 3-oxoacyl-CoA reductase: 138935202; 17beta-estradiol 17-dehydrogenase / 3alpha(17beta)-hydroxysteroid dehydrogenase (NAD+) / 3-oxoacyl-[acyl-carrier protein] reductase alpha subunit: 138935547.
- Estrone <=> Estradiol-17beta. Estradiol-17beta + NADP+ <=> Estrone + NADPH + H+ (R02353, EC 1.1.1.62). Catalysed by 17beta-estradiol 17-dehydrogenase / very-long-chain 3-oxoacyl-CoA reductase: 138935202; 17beta-estradiol 17-dehydrogenase / 3alpha(17beta)-hydroxysteroid dehydrogenase (NAD+) / 3-oxoacyl-[acyl-carrier protein] reductase alpha subunit: 138935547.
- Thymidine <=> dTMP. ATP + Thymidine <=> ADP + dTMP (R01567, EC 2.7.1.145). Catalysed by deoxynucleoside kinase: 138932778, Dnk.
- Thymidine <=> dTMP. dTMP + H2O <=> Thymidine + Orthophosphate (R01569, EC 3.1.3.5). Catalysed by 5'-nucleotidase: Nt5b; 5'-nucleotidase: 138942233.
- Biotin <=> Biotinyl-5'-AMP. ATP + Biotin <=> Diphosphate + Biotinyl-5'-AMP (R01074, EC 6.3.4.10, 6.3.4.11, 6.3.4.15, 6.3.4.9). Catalysed by biotin---protein ligase: Hcs (138933490).
- Biotinyl-5'-AMP <=> Holo-[carboxylase]. Biotinyl-5'-AMP + Apo-[carboxylase] <=> AMP + Holo-[carboxylase] (R05145, EC 6.3.4.10, 6.3.4.11, 6.3.4.15, 6.3.4.9). Catalysed by biotin---protein ligase: Hcs.
- HCO3- <=> CO2. HCO3- + H+ <=> CO2 + H2O (R10092, EC 4.2.1.1). Catalysed by carbonic anhydrase: 138931832, 138937545, Cah1 (138939077), 138940141, 138940187, 138944897, 138944898, 138944899, 138945264; carbonic anhydrase: Cahbeta (138931693).
- Starch <=> Dextrin. Starch <=> Dextrin + Maltose (R02112, EC 3.2.1.1). Catalysed by alpha-amylase: 138942894, 138942903, 138942905.
- Maltodextrin <=> Maltose. Maltodextrin + H2O <=> Maltose (R11262, EC 3.2.1.1). Catalysed by alpha-amylase: 138942894, 138942903, 138942905.
- Maltose <=> D-Glucose. Maltose + H2O <=> 2 D-Glucose (R00028, EC 3.2.1.20). Catalysed by alpha-glucosidase: Hbg3, Hbg2; lysosomal alpha-glucosidase: 138931630.
- S-Adenosyl-L-homocysteine <=> S-Adenosyl-L-methionine. S-Adenosyl-L-methionine + Glycine <=> S-Adenosyl-L-homocysteine + Sarcosine (R00367, EC 2.1.1.20). Catalysed by glycine N-methyltransferase: Gnmt (138938808).
- 6-Pyruvoyltetrahydropterin <=> 6-Lactoyl-5,6,7,8-tetrahydropterin. 6-Lactoyl-5,6,7,8-tetrahydropterin + NADP+ <=> 6-Pyruvoyltetrahydropterin + NADPH + H+ (R04285, EC 1.1.1.184, 1.1.1.21). Catalysed by aldehyde reductase: 138942607; carbonyl reductase 1: 138935451.
- 6-Lactoyl-5,6,7,8-tetrahydropterin <=> Tetrahydrobiopterin. Tetrahydrobiopterin + NADP+ <=> 6-Lactoyl-5,6,7,8-tetrahydropterin + NADPH + H+ (R01813, EC 1.1.1.153). Catalysed by sepiapterin reductase: Sptr.
- Tetrahydrobiopterin <=> Dihydrobiopterin. Dihydrobiopterin + NADH + H+ <=> Tetrahydrobiopterin + NAD+ (R01793, EC 1.5.1.34). Catalysed by dihydropteridine reductase: Dhpr (138932285).
- 7,8-Dihydrobiopterin <=> Sepiapterin. 7,8-Dihydrobiopterin + NADP+ <=> Sepiapterin + NADPH + H+ (R02975, EC 1.1.1.153, 1.1.1.184). Catalysed by sepiapterin reductase: Sptr; carbonyl reductase 1: 138935451.
- Tetrahydrobiopterin <=> Dihydrobiopterin. Dihydrobiopterin + NADPH + H+ <=> Tetrahydrobiopterin + NADP+ (R01794, EC 1.5.1.34). Catalysed by dihydropteridine reductase: Dhpr.
- Tetrahydrobiopterin <=> 4a-Hydroxytetrahydrobiopterin. L-Phenylalanine + Tetrahydrobiopterin + Oxygen <=> L-Tyrosine + 4a-Hydroxytetrahydrobiopterin (R07211, EC 1.14.16.1). Catalysed by phenylalanine-4-hydroxylase: Hn.
- 4a-Hydroxytetrahydrobiopterin <=> Dihydrobiopterin. 4a-Hydroxytetrahydrobiopterin <=> Dihydrobiopterin + H2O (R04734, EC 4.2.1.96). Catalysed by 4a-hydroxytetrahydrobiopterin dehydratase: Pcd (138936677).
- Tetrahydrobiopterin <=> 4a-Hydroxytetrahydrobiopterin. L-Tyrosine + Tetrahydrobiopterin + Oxygen <=> 3,4-Dihydroxy-L-phenylalanine + 4a-Hydroxytetrahydrobiopterin (R07212, EC 1.14.16.2). Catalysed by tyrosine 3-monooxygenase: Ple.
- Tetrahydrobiopterin <=> 4a-Hydroxytetrahydrobiopterin. L-Tryptophan + Tetrahydrobiopterin + Oxygen <=> 5-Hydroxy-L-tryptophan + 4a-Hydroxytetrahydrobiopterin (R07213, EC 1.14.16.4). Catalysed by tryptophan 5-monooxygenase: Trhn.
- Tetrahydrobiopterin <=> 6-(1'-Hydroxy-2'-oxopropyl)-tetrahydropterin. Tetrahydrobiopterin + NADP+ <=> 6-(1'-Hydroxy-2'-oxopropyl)-tetrahydropterin + NADPH + H+ (R11764, EC 1.1.1.21). Catalysed by aldehyde reductase: 138942607.
- 6-(1'-Hydroxy-2'-oxopropyl)-tetrahydropterin <=> 6-Pyruvoyltetrahydropterin. 6-(1'-Hydroxy-2'-oxopropyl)-tetrahydropterin + NADP+ <=> 6-Pyruvoyltetrahydropterin + NADPH + H+ (R11763, EC 1.1.1.153). Catalysed by sepiapterin reductase: Sptr.
- Tetrahydrobiopterin <=> 7,8-Dihydrobiopterin. Tetrahydrobiopterin + NADP+ <=> 7,8-Dihydrobiopterin + NADPH + H+ (R11765, EC 1.5.1.3). Catalysed by dihydrofolate reductase: Dhfr.
- N-Acetylneuraminate <=> N-Acetyl-D-mannosamine. N-Acetylneuraminate <=> N-Acetyl-D-mannosamine + Pyruvate (R01811, EC 4.1.3.3). Catalysed by N-acetylneuraminate lyase: 138932765.
- Very-long-chain acyl-CoA <=> Very-long-chain trans-2,3-dehydroacyl-CoA. Very-long-chain acyl-CoA + NADP+ <=> Very-long-chain trans-2,3-dehydroacyl-CoA + NADPH + H+ (R10828, EC 1.3.1.93). Catalysed by very-long-chain enoyl-CoA reductase: 138938789.
- Sphinganine <=> Sphinganine 1-phosphate. ATP + Sphinganine <=> ADP + Sphinganine 1-phosphate (R02976, EC 2.7.1.91). Catalysed by sphingosine kinase: Sk2.
- Sphinganine 1-phosphate <=> Ethanolamine phosphate. Sphinganine 1-phosphate <=> Ethanolamine phosphate + Hexadecanal (R02464, EC 4.1.2.27). Catalysed by sphinganine-1-phosphate aldolase: Sply.
- Ethanolamine phosphate <=> Acetaldehyde. Ethanolamine phosphate + H2O <=> Acetaldehyde + Ammonia + Orthophosphate (R00748, EC 4.2.3.2). Catalysed by ethanolamine-phosphate phospho-lyase: 138937119.
- Sphinganine <=> Dihydroceramide. Dihydroceramide + H2O <=> Fatty acid + Sphinganine (R06518, EC 3.5.1.23). Catalysed by neutral ceramidase: Cdase.
- Sphinganine <=> Sphinganine 1-phosphate. Sphinganine 1-phosphate + H2O <=> Sphinganine + Orthophosphate (R06520, EC 3.1.3.4). Catalysed by phospholipid phosphatase: Wun, 138936212; sphingosine-1-phosphate phosphatase 1: 138940753.
- Phytosphingosine <=> Phytoceramide. Phytoceramide + H2O <=> Fatty acid + Phytosphingosine (R06528, EC 3.5.1.23). Catalysed by neutral ceramidase: Cdase.
- N-Acylsphingosine <=> Ceramide 1-phosphate. ATP + N-Acylsphingosine <=> ADP + Ceramide 1-phosphate (R01495, EC 2.7.1.138). Catalysed by ceramide kinase: Cerk (138937302).
- N-Acylsphingosine <=> Sphingosine. Acyl-CoA + Sphingosine <=> CoA + N-Acylsphingosine (R01496, EC 2.3.1.291). Catalysed by sphingoid base N-palmitoyltransferase: Schlank.
- Sphingosine <=> Sphingosine 1-phosphate. Sphingosine 1-phosphate + H2O <=> Sphingosine + Orthophosphate (R06521, EC 3.1.3.4). Catalysed by phospholipid phosphatase: Wun, 138936212; sphingosine-1-phosphate phosphatase 1: 138940753.
- N-Acylsphingosine <=> Glucosylceramide. Glucosylceramide + H2O <=> D-Glucose + N-Acylsphingosine (R01498, EC 3.2.1.45). Catalysed by glucosylceramidase: 138937619, 138938022.
- N-Acylsphingosine <=> Sphingomyelin. Sphingomyelin + H2O <=> N-Acylsphingosine + Choline phosphate (R02541, EC 3.1.4.12). Catalysed by sphingomyelin phosphodiesterase: 138939381, 138939825; sphingomyelin phosphodiesterase 2: Nsmase (138937329); sphingomyelin phosphodiesterase 4: 138936247.
- N-Acylsphingosine <=> Ceramide 1-phosphate. Ceramide 1-phosphate + H2O <=> N-Acylsphingosine + Orthophosphate (R06522, EC 3.1.3.4). Catalysed by phospholipid phosphatase: Wun, 138936212; sphingosine-1-phosphate phosphatase 1: 138940753.
- N-Acylsphingosine <=> Sphingomyelin. N-Acylsphingosine + Phosphatidylcholine <=> Sphingomyelin + 1,2-Diacyl-sn-glycerol (R08969, EC 2.7.8.27). Catalysed by sphingomyelin synthase / ceramide phosphoethanolamine synthase / phosphatidylethanolamine phospholipase C: 138944431.
- S-(Hydroxymethyl)glutathione <=> S-Formylglutathione. S-(Hydroxymethyl)glutathione + NAD+ <=> S-Formylglutathione + NADH + H+ (R06983, EC 1.1.1.284). Catalysed by S-(hydroxymethyl)glutathione dehydrogenase / alcohol dehydrogenase: Fdh.
- S-Formylglutathione <=> Formate. S-Formylglutathione + H2O <=> Formate + Glutathione (R00527, EC 3.1.2.12). Catalysed by S-formylglutathione hydrolase: 138936375.
- (GlcNAc)2 (Man)5 (Asn)1 <=> (GlcNAc)3 (Man)5 (Asn)1. UDP-N-acetyl-D-glucosamine + G00012 <=> UDP + G00013 (R05983, EC 2.4.1.101). Catalysed by alpha-1,3-mannosyl-glycoprotein beta-1,2-N-acetylglucosaminyltransferase: Mgat1 (138942378).
- (GalNAc)2 (GlcA)1 (S)2 <=> DWA-2. G12336 + H2O <=> DWA-2 + N-Acetylgalactosamine 4-sulfate (R07825, EC 3.2.1.35). Catalysed by hyaluronoglucosaminidase: 138942328.
- Molybdoenzyme molybdenum cofactor <=> Thio-molybdenum cofactor. Molybdoenzyme molybdenum cofactor + L-Cysteine + Reduced acceptor + H+ <=> Thio-molybdenum cofactor + L-Alanine + H2O + Acceptor (R11583, EC 2.8.1.9). Catalysed by molybdenum cofactor sulfurtransferase: Mal (138943513).
- gamma-L-Glutamyl-L-cysteine <=> 5-Oxoproline + L-Cysteine (R02743, EC 4.3.2.9). Catalysed by gamma-glutamylcyclotransferase: 138935376.
- 5-Oxoproline <=> L-Glutamate. ATP + 5-Oxoproline + 2 H2O <=> ADP + Orthophosphate + L-Glutamate (R00251, EC 3.5.2.9). Catalysed by 5-oxoprolinase (ATP-hydrolysing): 138937563.
- Propanoate <=> Propanoyl-CoA. ATP + Propanoate + CoA <=> AMP + Diphosphate + Propanoyl-CoA (R00925, EC 6.2.1.1, 6.2.1.17). Catalysed by acetyl-CoA synthetase: Accoas; propionyl-CoA synthetase: 138935965.
- D-Tagatose 6-phosphate <=> D-Tagatose 1,6-bisphosphate. D-Tagatose 6-phosphate + ATP <=> D-Tagatose 1,6-bisphosphate + ADP (R03236, EC 2.7.1.11). Catalysed by 6-phosphofructokinase 1: Pfk.
- D-Tagatose 6-phosphate <=> D-Tagatose 1,6-bisphosphate. CTP + D-Tagatose 6-phosphate <=> CDP + D-Tagatose 1,6-bisphosphate (R03237, EC 2.7.1.11). Catalysed by 6-phosphofructokinase 1: Pfk.
- D-Tagatose 6-phosphate <=> D-Tagatose 1,6-bisphosphate. UTP + D-Tagatose 6-phosphate <=> UDP + D-Tagatose 1,6-bisphosphate (R03238, EC 2.7.1.11). Catalysed by 6-phosphofructokinase 1: Pfk.
- D-Tagatose 6-phosphate <=> D-Tagatose 1,6-bisphosphate. ITP + D-Tagatose 6-phosphate <=> IDP + D-Tagatose 1,6-bisphosphate (R03239, EC 2.7.1.11). Catalysed by 6-phosphofructokinase 1: Pfk.
- D-myo-Inositol 1,4,5-trisphosphate <=> 1D-myo-Inositol 1,4-bisphosphate. D-myo-Inositol 1,4,5-trisphosphate + H2O <=> 1D-myo-Inositol 1,4-bisphosphate + Orthophosphate (R03394, EC 3.1.3.56). Catalysed by inositol polyphosphate 5-phosphatase INPP5A: 5ptasei; inositol polyphosphate 5-phosphatase INPP5J/K: 138937461.
- 1D-myo-Inositol 1,4-bisphosphate <=> myo-Inositol 4-phosphate. 1D-myo-Inositol 1,4-bisphosphate + H2O <=> myo-Inositol 4-phosphate + Orthophosphate (R03393, EC 3.1.3.57). Catalysed by inositol polyphosphate 1-phosphatase: Ipp.
- myo-Inositol 4-phosphate <=> myo-Inositol. myo-Inositol 4-phosphate + H2O <=> myo-Inositol + Orthophosphate (R01186, EC 3.1.3.25). Catalysed by myo-inositol-1(or 4)-monophosphatase: 138932700, 138932701, 138939394.
- D-myo-Inositol 1,4,5-trisphosphate <=> 1D-myo-Inositol 1,3,4,5-tetrakisphosphate. 1D-myo-Inositol 1,3,4,5-tetrakisphosphate + H2O <=> D-myo-Inositol 1,4,5-trisphosphate + Orthophosphate (R03434, EC 3.1.3.62). Catalysed by multiple inositol-polyphosphate phosphatase / 2,3-bisphosphoglycerate 3-phosphatase: 138943116, 138945171.
- 1D-myo-Inositol 1,3,4,5-tetrakisphosphate <=> 1D-myo-Inositol 1,3,4-trisphosphate. ATP + 1D-myo-Inositol 1,3,4-trisphosphate <=> ADP + 1D-myo-Inositol 1,3,4,5-tetrakisphosphate (R03428, EC 2.7.1.159). Catalysed by inositol-1,3,4-trisphosphate 5/6-kinase / inositol-tetrakisphosphate 1-kinase: 138941056.
- D-myo-Inositol 1,4,5-trisphosphate <=> 1D-myo-Inositol 1,4,5,6-tetrakisphosphate. ATP + D-myo-Inositol 1,4,5-trisphosphate <=> ADP + 1D-myo-Inositol 1,4,5,6-tetrakisphosphate (R05800, EC 2.7.1.151). Catalysed by inositol-polyphosphate multikinase: Ipk2.
- 1D-myo-Inositol 1,4,5,6-tetrakisphosphate <=> 1D-myo-Inositol 1,3,4,5,6-pentakisphosphate. ATP + 1D-myo-Inositol 1,4,5,6-tetrakisphosphate <=> ADP + 1D-myo-Inositol 1,3,4,5,6-pentakisphosphate (R05801, EC 2.7.1.151). Catalysed by inositol-polyphosphate multikinase: Ipk2.
- 4-Aminobutyraldehyde <=> 4-Aminobutanoate. 4-Aminobutyraldehyde + NADP+ + H2O <=> 4-Aminobutanoate + NADPH + H+ (R01986, EC 1.2.1.3). Catalysed by aldehyde dehydrogenase (NAD+): 138933030, Aldh; aldehyde dehydrogenase family 7 member A1: Aldh7a1.
- 4-Aminobutyraldehyde <=> 4-Aminobutanoate. 4-Aminobutyraldehyde + NAD+ + H2O <=> 4-Aminobutanoate + NADH + H+ (R02549, EC 1.2.1.3). Catalysed by aldehyde dehydrogenase (NAD+): 138933030, Aldh; aldehyde dehydrogenase family 7 member A1: Aldh7a1.

This pathway is Metabolic pathways - Polyergus mexicanus.
KEGG pathway pmec01100
